Metabolic pathways - Erwinia tracheiphila (part 1 of 7)
KEGG pathway etp01100
Organism: Erwinia tracheiphila (Prokaryotes > Bacteria > Enterobacteria > Erwinia)
The steps and any description are KEGG's general ones. This genome's genes are matched to them by orthology.
Only part of this genome's gene assignments is listed here.
Class: Pathway map

## Fatty acid biosynthesis, elongation (module M00083, complete in this genome)
1) Acetyl-[acyl-carrier protein] + Malonyl-[acyl-carrier protein] <=> Acetoacetyl-[acp]. Acetyl-[acyl-carrier protein] + Malonyl-[acyl-carrier protein] <=> Acetoacetyl-[acp] + CO2 + Acyl-carrier protein (R04355, EC 2.3.1.179, 2.3.1.41). Catalysed by 3-oxoacyl-[acyl-carrier-protein] synthase I: fabB (LU633_17570); 3-oxoacyl-[acyl-carrier-protein] synthase II: fabF (LU633_10005).
2) Acetoacetyl-[acp] <=> (3R)-3-Hydroxybutanoyl-[acyl-carrier protein]. (3R)-3-Hydroxybutanoyl-[acyl-carrier protein] + NADP+ <=> Acetoacetyl-[acp] + NADPH + H+ (R04533, EC 1.1.1.100). Catalysed by 3-oxoacyl-[acyl-carrier protein] reductase: fabG (LU633_09995).
3) (3R)-3-Hydroxybutanoyl-[acyl-carrier protein] <=> But-2-enoyl-[acyl-carrier protein]. (3R)-3-Hydroxybutanoyl-[acyl-carrier protein] <=> But-2-enoyl-[acyl-carrier protein] + H2O (R04428, EC 4.2.1.59). Catalysed by 3-hydroxyacyl-[acyl-carrier protein] dehydratase / trans-2-decenoyl-[acyl-carrier protein] isomerase: fabA (LU633_15360); 3-hydroxyacyl-[acyl-carrier-protein] dehydratase: fabZ (LU633_05060).
4) But-2-enoyl-[acyl-carrier protein] <=> Butyryl-[acp]. Butyryl-[acp] + NAD+ <=> But-2-enoyl-[acyl-carrier protein] + NADH + H+ (R04429, EC 1.3.1.9). Catalysed by enoyl-[acyl-carrier protein] reductase / trans-2-enoyl-CoA reductase (NAD+): LU633_12610.
5) Butyryl-[acp] + Malonyl-[acyl-carrier protein] <=> 3-Oxohexanoyl-[acp]. Butyryl-[acp] + Malonyl-[acyl-carrier protein] <=> 3-Oxohexanoyl-[acp] + CO2 + Acyl-carrier protein (R04952, EC 2.3.1.179, 2.3.1.41). Catalysed by 3-oxoacyl-[acyl-carrier-protein] synthase I: fabB; 3-oxoacyl-[acyl-carrier-protein] synthase II: fabF.
6) 3-Oxohexanoyl-[acp] <=> (3R)-3-Hydroxyhexanoyl-[acyl-carrier protein]. (3R)-3-Hydroxyhexanoyl-[acyl-carrier protein] + NADP+ <=> 3-Oxohexanoyl-[acp] + NADPH + H+ (R04953, EC 1.1.1.100). Catalysed by 3-oxoacyl-[acyl-carrier protein] reductase: fabG.
7) (3R)-3-Hydroxyhexanoyl-[acyl-carrier protein] <=> trans-Hex-2-enoyl-[acp]. (3R)-3-Hydroxyhexanoyl-[acyl-carrier protein] <=> trans-Hex-2-enoyl-[acp] + H2O (R04954, EC 4.2.1.59). Catalysed by 3-hydroxyacyl-[acyl-carrier protein] dehydratase / trans-2-decenoyl-[acyl-carrier protein] isomerase: fabA; 3-hydroxyacyl-[acyl-carrier-protein] dehydratase: fabZ.
8) trans-Hex-2-enoyl-[acp] <=> Hexanoyl-[acp]. Hexanoyl-[acp] + NAD+ <=> trans-Hex-2-enoyl-[acp] + NADH + H+ (R04955, EC 1.3.1.9). Catalysed by enoyl-[acyl-carrier protein] reductase / trans-2-enoyl-CoA reductase (NAD+): LU633_12610.
9) Hexanoyl-[acp] + Malonyl-[acyl-carrier protein] <=> 3-Oxooctanoyl-[acp]. Hexanoyl-[acp] + Malonyl-[acyl-carrier protein] <=> 3-Oxooctanoyl-[acp] + CO2 + Acyl-carrier protein (R04957, EC 2.3.1.179, 2.3.1.41). Catalysed by 3-oxoacyl-[acyl-carrier-protein] synthase I: fabB; 3-oxoacyl-[acyl-carrier-protein] synthase II: fabF.
10) 3-Oxooctanoyl-[acp] <=> (3R)-3-Hydroxyoctanoyl-[acyl-carrier protein]. (3R)-3-Hydroxyoctanoyl-[acyl-carrier protein] + NADP+ <=> 3-Oxooctanoyl-[acp] + NADPH + H+ (R04536, EC 1.1.1.100). Catalysed by 3-oxoacyl-[acyl-carrier protein] reductase: fabG.
11) (3R)-3-Hydroxyoctanoyl-[acyl-carrier protein] <=> trans-Oct-2-enoyl-[acp]. (3R)-3-Hydroxyoctanoyl-[acyl-carrier protein] <=> trans-Oct-2-enoyl-[acp] + H2O (R04537, EC 4.2.1.59). Catalysed by 3-hydroxyacyl-[acyl-carrier protein] dehydratase / trans-2-decenoyl-[acyl-carrier protein] isomerase: fabA; 3-hydroxyacyl-[acyl-carrier-protein] dehydratase: fabZ.
12) trans-Oct-2-enoyl-[acp] <=> Octanoyl-[acp]. Octanoyl-[acp] + NAD+ <=> trans-Oct-2-enoyl-[acp] + NADH + H+ (R04958, EC 1.3.1.9). Catalysed by enoyl-[acyl-carrier protein] reductase / trans-2-enoyl-CoA reductase (NAD+): LU633_12610.
13) Octanoyl-[acp] + Malonyl-[acyl-carrier protein] <=> 3-Oxodecanoyl-[acp]. Octanoyl-[acp] + Malonyl-[acyl-carrier protein] <=> 3-Oxodecanoyl-[acp] + CO2 + Acyl-carrier protein (R04960, EC 2.3.1.179, 2.3.1.41). Catalysed by 3-oxoacyl-[acyl-carrier-protein] synthase I: fabB; 3-oxoacyl-[acyl-carrier-protein] synthase II: fabF.
14) 3-Oxodecanoyl-[acp] <=> (3R)-3-Hydroxydecanoyl-[acyl-carrier protein]. (3R)-3-Hydroxydecanoyl-[acyl-carrier protein] + NADP+ <=> 3-Oxodecanoyl-[acp] + NADPH (R04534, EC 1.1.1.100). Catalysed by 3-oxoacyl-[acyl-carrier protein] reductase: fabG.
15) (3R)-3-Hydroxydecanoyl-[acyl-carrier protein] <=> trans-Dec-2-enoyl-[acp]. (3R)-3-Hydroxydecanoyl-[acyl-carrier protein] <=> trans-Dec-2-enoyl-[acp] + H2O (R04535, EC 4.2.1.59). Catalysed by 3-hydroxyacyl-[acyl-carrier protein] dehydratase / trans-2-decenoyl-[acyl-carrier protein] isomerase: fabA; 3-hydroxyacyl-[acyl-carrier-protein] dehydratase: fabZ.
16) trans-Dec-2-enoyl-[acp] <=> Decanoyl-[acp]. Decanoyl-[acp] + NAD+ <=> trans-Dec-2-enoyl-[acp] + NADH + H+ (R04961, EC 1.3.1.9). Catalysed by enoyl-[acyl-carrier protein] reductase / trans-2-enoyl-CoA reductase (NAD+): LU633_12610.
17) Decanoyl-[acp] + Malonyl-[acyl-carrier protein] <=> 3-Oxododecanoyl-[acp]. Decanoyl-[acp] + Malonyl-[acyl-carrier protein] <=> 3-Oxododecanoyl-[acp] + CO2 + Acyl-carrier protein (R04963, EC 2.3.1.179, 2.3.1.41). Catalysed by 3-oxoacyl-[acyl-carrier-protein] synthase I: fabB; 3-oxoacyl-[acyl-carrier-protein] synthase II: fabF.
18) 3-Oxododecanoyl-[acp] <=> (3R)-3-Hydroxydodecanoyl-[acyl-carrier protein]. (3R)-3-Hydroxydodecanoyl-[acyl-carrier protein] + NADP+ <=> 3-Oxododecanoyl-[acp] + NADPH + H+ (R04964, EC 1.1.1.100). Catalysed by 3-oxoacyl-[acyl-carrier protein] reductase: fabG.
19) (3R)-3-Hydroxydodecanoyl-[acyl-carrier protein] <=> trans-Dodec-2-enoyl-[acp]. (3R)-3-Hydroxydodecanoyl-[acyl-carrier protein] <=> trans-Dodec-2-enoyl-[acp] + H2O (R04965, EC 4.2.1.59). Catalysed by 3-hydroxyacyl-[acyl-carrier protein] dehydratase / trans-2-decenoyl-[acyl-carrier protein] isomerase: fabA; 3-hydroxyacyl-[acyl-carrier-protein] dehydratase: fabZ.
20) trans-Dodec-2-enoyl-[acp] <=> Dodecanoyl-[acyl-carrier protein]. Dodecanoyl-[acyl-carrier protein] + NAD+ <=> trans-Dodec-2-enoyl-[acp] + NADH + H+ (R04724, EC 1.3.1.9). Catalysed by enoyl-[acyl-carrier protein] reductase / trans-2-enoyl-CoA reductase (NAD+): LU633_12610.
21) Dodecanoyl-[acyl-carrier protein] + Malonyl-[acyl-carrier protein] <=> 3-Oxotetradecanoyl-[acp]. Dodecanoyl-[acyl-carrier protein] + Malonyl-[acyl-carrier protein] <=> 3-Oxotetradecanoyl-[acp] + CO2 + Acyl-carrier protein (R04726, EC 2.3.1.179, 2.3.1.41). Catalysed by 3-oxoacyl-[acyl-carrier-protein] synthase I: fabB; 3-oxoacyl-[acyl-carrier-protein] synthase II: fabF.
22) 3-Oxotetradecanoyl-[acp] <=> (3R)-3-Hydroxytetradecanoyl-[acyl-carrier protein]. (3R)-3-Hydroxytetradecanoyl-[acyl-carrier protein] + NADP+ <=> 3-Oxotetradecanoyl-[acp] + NADPH + H+ (R04566, EC 1.1.1.100). Catalysed by 3-oxoacyl-[acyl-carrier protein] reductase: fabG.
23) (3R)-3-Hydroxytetradecanoyl-[acyl-carrier protein] <=> trans-Tetradec-2-enoyl-[acp]. (3R)-3-Hydroxytetradecanoyl-[acyl-carrier protein] <=> trans-Tetradec-2-enoyl-[acp] + H2O (R04568, EC 4.2.1.59). Catalysed by 3-hydroxyacyl-[acyl-carrier protein] dehydratase / trans-2-decenoyl-[acyl-carrier protein] isomerase: fabA; 3-hydroxyacyl-[acyl-carrier-protein] dehydratase: fabZ.
24) trans-Tetradec-2-enoyl-[acp] <=> Tetradecanoyl-[acp]. Tetradecanoyl-[acp] + NAD+ <=> trans-Tetradec-2-enoyl-[acp] + NADH + H+ (R04966, EC 1.3.1.9). Catalysed by enoyl-[acyl-carrier protein] reductase / trans-2-enoyl-CoA reductase (NAD+): LU633_12610.
25) Tetradecanoyl-[acp] + Malonyl-[acyl-carrier protein] <=> 3-Oxohexadecanoyl-[acp]. Tetradecanoyl-[acp] + Malonyl-[acyl-carrier protein] <=> 3-Oxohexadecanoyl-[acp] + CO2 + Acyl-carrier protein (R04968, EC 2.3.1.179, 2.3.1.41). Catalysed by 3-oxoacyl-[acyl-carrier-protein] synthase I: fabB; 3-oxoacyl-[acyl-carrier-protein] synthase II: fabF.
26) 3-Oxohexadecanoyl-[acp] <=> (3R)-3-Hydroxypalmitoyl-[acyl-carrier protein]. (3R)-3-Hydroxypalmitoyl-[acyl-carrier protein] + NADP+ <=> 3-Oxohexadecanoyl-[acp] + NADPH + H+ (R04543, EC 1.1.1.100). Catalysed by 3-oxoacyl-[acyl-carrier protein] reductase: fabG.
27) (3R)-3-Hydroxypalmitoyl-[acyl-carrier protein] <=> trans-Hexadec-2-enoyl-[acp]. (3R)-3-Hydroxypalmitoyl-[acyl-carrier protein] <=> trans-Hexadec-2-enoyl-[acp] + H2O (R04544, EC 4.2.1.59). Catalysed by 3-hydroxyacyl-[acyl-carrier protein] dehydratase / trans-2-decenoyl-[acyl-carrier protein] isomerase: fabA; 3-hydroxyacyl-[acyl-carrier-protein] dehydratase: fabZ.
28) trans-Hexadec-2-enoyl-[acp] <=> Hexadecanoyl-[acp]. Hexadecanoyl-[acp] + NAD+ <=> trans-Hexadec-2-enoyl-[acp] + NADH + H+ (R04969, EC 1.3.1.9). Catalysed by enoyl-[acyl-carrier protein] reductase / trans-2-enoyl-CoA reductase (NAD+): LU633_12610.

## Citrate cycle (TCA cycle, Krebs cycle) (module M00009, complete in this genome)
1) Acetyl-CoA + Oxaloacetate <=> Citrate. Citrate + CoA <=> Acetyl-CoA + H2O + Oxaloacetate (R00351, EC 2.3.3.1). Catalysed by citrate synthase: LU633_08950.
2) Citrate <=> Isocitrate. Citrate <=> cis-Aconitate + H2O (R01325, EC 4.2.1.3). Catalysed by aconitate hydratase 2 / 2-methylisocitrate dehydratase: acnB (LU633_04770). Then: Isocitrate <=> cis-Aconitate + H2O (R01900, EC 4.2.1.3). Catalysed by aconitate hydratase 2 / 2-methylisocitrate dehydratase: acnB. Alternatively: Citrate <=> Isocitrate (R01324, EC 4.2.1.3). Catalysed by aconitate hydratase 2 / 2-methylisocitrate dehydratase: acnB.
3) Isocitrate <=> 2-Oxoglutarate. Isocitrate + NADP+ <=> Oxalosuccinate + NADPH + H+ (R01899, EC 1.1.1.42). Catalysed by isocitrate dehydrogenase: icd (LU633_10270). Then: Oxalosuccinate <=> 2-Oxoglutarate + CO2 (R00268, EC 1.1.1.42). Catalysed by isocitrate dehydrogenase: icd. Alternatively: Isocitrate + NADP+ <=> 2-Oxoglutarate + CO2 + NADPH + H+ (R00267, EC 1.1.1.42). Catalysed by isocitrate dehydrogenase: icd.
4) 2-Oxoglutarate + Enzyme N6-(lipoyl)lysine => [Dihydrolipoyllysine-residue succinyltransferase] S-succinyldihydrolipoyllysine. 2-Oxoglutarate + Thiamin diphosphate <=> 3-Carboxy-1-hydroxypropyl-ThPP + CO2 (R00621, EC 1.2.4.2). Catalysed by 2-oxoglutarate dehydrogenase E1 component: sucA (LU633_08975). Then: 3-Carboxy-1-hydroxypropyl-ThPP + Enzyme N6-(lipoyl)lysine <=> [Dihydrolipoyllysine-residue succinyltransferase] S-succinyldihydrolipoyllysine + Thiamin diphosphate (R03316, EC 1.2.4.2). Catalysed by 2-oxoglutarate dehydrogenase E1 component: sucA. Alternatively: 2-Oxoglutarate + Enzyme N6-(lipoyl)lysine <=> [Dihydrolipoyllysine-residue succinyltransferase] S-succinyldihydrolipoyllysine + CO2 (R01700, EC 1.2.4.2). Catalysed by 2-oxoglutarate dehydrogenase E1 component: sucA.
5) [Dihydrolipoyllysine-residue succinyltransferase] S-succinyldihydrolipoyllysine => Succinyl-CoA + Enzyme N6-(dihydrolipoyl)lysine. Succinyl-CoA + Enzyme N6-(dihydrolipoyl)lysine <=> CoA + [Dihydrolipoyllysine-residue succinyltransferase] S-succinyldihydrolipoyllysine (R02570, EC 2.3.1.61). Catalysed by 2-oxoglutarate dehydrogenase E2 component (dihydrolipoamide succinyltransferase): odhB (LU633_08980).
6) Enzyme N6-(dihydrolipoyl)lysine <=> Enzyme N6-(lipoyl)lysine. Enzyme N6-(dihydrolipoyl)lysine + NAD+ <=> Enzyme N6-(lipoyl)lysine + NADH + H+ (R07618, EC 1.8.1.4). Catalysed by dihydrolipoyl dehydrogenase: lpdA (LU633_20815).
7) Succinyl-CoA <=> Succinate. ATP + Succinate + CoA <=> ADP + Orthophosphate + Succinyl-CoA (R00405, EC 6.2.1.5). Catalysed by succinyl-CoA synthetase alpha subunit: sucD (LU633_08990); succinyl-CoA synthetase beta subunit: sucC (LU633_08985).
8) Succinate <=> Fumarate. Quinone + Succinate <=> Hydroquinone + Fumarate (R02164, EC 1.3.5.1). Catalysed by succinate dehydrogenase flavoprotein subunit: sdhA (LU633_08965); succinate dehydrogenase iron-sulfur subunit: LU633_08970; succinate dehydrogenase cytochrome b subunit: sdhC (LU633_08955); succinate dehydrogenase membrane anchor subunit: sdhD (LU633_08960); succinate dehydrogenase flavoprotein subunit: frdA (LU633_21980); succinate dehydrogenase iron-sulfur subunit: LU633_21985; succinate dehydrogenase subunit C: frdC (LU633_21990); succinate dehydrogenase subunit D: frdD (LU633_21995).
9) Fumarate <=> (S)-Malate. (S)-Malate <=> Fumarate + H2O (R01082, EC 4.2.1.2). Catalysed by fumarate hydratase D: LU633_10415; fumarate hydratase, class I: LU633_05370; fumarate hydratase, class II: fumC (LU633_12745).
10) (S)-Malate <=> Oxaloacetate. (S)-Malate + NAD+ <=> Oxaloacetate + NADH + H+ (R00342, EC 1.1.1.37). Catalysed by malate dehydrogenase: mdh (LU633_03655). Alternatively: (S)-Malate + Quinone <=> Oxaloacetate + Hydroquinone (R00361, EC 1.1.5.4). Catalysed by malate dehydrogenase (quinone): mqo (LU633_21495), mqo (LU633_23975).

## Tetrahydrofolate biosynthesis, GTP => THF (module M00126, complete in this genome)
1) GTP <=> Formamidopyrimidine nucleoside triphosphate. GTP + H2O <=> Formamidopyrimidine nucleoside triphosphate (R00428, EC 3.5.4.16). Catalysed by GTP cyclohydrolase IA: folE (LU633_16860).
2) Formamidopyrimidine nucleoside triphosphate <=> 2,5-Diaminopyrimidine nucleoside triphosphate. Formamidopyrimidine nucleoside triphosphate + H2O <=> 2,5-Diaminopyrimidine nucleoside triphosphate + Formate (R05046, EC 3.5.4.16). Catalysed by GTP cyclohydrolase IA: folE.
3) 2,5-Diaminopyrimidine nucleoside triphosphate <=> 2,5-Diamino-6-(5'-triphosphoryl-3',4'-trihydroxy-2'-oxopentyl)-amino-4-oxopyrimidine (R05048, EC 3.5.4.16). Catalysed by GTP cyclohydrolase IA: folE.
4) 2,5-Diamino-6-(5'-triphosphoryl-3',4'-trihydroxy-2'-oxopentyl)-amino-4-oxopyrimidine <=> 7,8-Dihydroneopterin 3'-triphosphate. 7,8-Dihydroneopterin 3'-triphosphate + H2O <=> 2,5-Diamino-6-(5'-triphosphoryl-3',4'-trihydroxy-2'-oxopentyl)-amino-4-oxopyrimidine (R04639, EC 3.5.4.16). Catalysed by GTP cyclohydrolase IA: folE.
5) 7,8-Dihydroneopterin 3'-triphosphate <=> Dihydroneopterin phosphate. 7,8-Dihydroneopterin 3'-triphosphate + H2O <=> Dihydroneopterin phosphate + Diphosphate (R04638, EC 3.6.1.67). Catalysed by dihydroneopterin triphosphate diphosphatase: nudB (LU633_11395).
6) Dihydroneopterin phosphate <=> 7,8-Dihydroneopterin. Reaction R04621.
7) 7,8-Dihydroneopterin <=> 6-(Hydroxymethyl)-7,8-dihydropterin. 7,8-Dihydroneopterin <=> Glycolaldehyde + 6-(Hydroxymethyl)-7,8-dihydropterin (R03504, EC 4.1.2.25). Catalysed by 7,8-dihydroneopterin aldolase/epimerase/oxygenase: folB (LU633_04280).
8) 6-(Hydroxymethyl)-7,8-dihydropterin <=> 6-Hydroxymethyl-7,8-dihydropterin diphosphate. ATP + 6-(Hydroxymethyl)-7,8-dihydropterin <=> AMP + 6-Hydroxymethyl-7,8-dihydropterin diphosphate (R03503, EC 2.7.6.3). Catalysed by 2-amino-4-hydroxy-6-hydroxymethyldihydropteridine diphosphokinase: folK (LU633_04895).
9) From the product of step 7: 6-(Hydroxymethyl)-7,8-dihydropterin <=> Dihydropteroate. 6-(Hydroxymethyl)-7,8-dihydropterin + 4-Aminobenzoate <=> Dihydropteroate + H2O (R03066, EC 2.5.1.15). Catalysed by dihydropteroate synthase: folP (LU633_03880).
10) From the product of step 8: 6-Hydroxymethyl-7,8-dihydropterin diphosphate <=> Dihydropteroate. 6-Hydroxymethyl-7,8-dihydropterin diphosphate + 4-Aminobenzoate <=> Diphosphate + Dihydropteroate (R03067, EC 2.5.1.15). Catalysed by dihydropteroate synthase: folP.
11) Dihydropteroate <=> Dihydrofolate. ATP + Dihydropteroate + L-Glutamate <=> ADP + Orthophosphate + Dihydrofolate (R02237, EC 6.3.2.12, 6.3.2.17). Catalysed by dihydrofolate synthase / folylpolyglutamate synthase: folC (LU633_17525), folC (LU633_21140).
12) Dihydrofolate <=> Tetrahydrofolate. Tetrahydrofolate + NAD+ <=> Dihydrofolate + NADH + H+ (R00936, EC 1.5.1.3). Catalysed by dihydrofolate reductase: folA (LU633_21160). Alternatively: Tetrahydrofolate + NADP+ <=> Dihydrofolate + NADPH + H+ (R00939, EC 1.5.1.3). Catalysed by dihydrofolate reductase: folA.

## De novo purine biosynthesis, PRPP + glutamine => IMP (module M00048, complete in this genome)
1) 5-Phospho-alpha-D-ribose 1-diphosphate + L-Glutamine <=> 5-Phosphoribosylamine. 5-Phosphoribosylamine + Diphosphate + L-Glutamate <=> L-Glutamine + 5-Phospho-alpha-D-ribose 1-diphosphate + H2O (R01072, EC 2.4.2.14). Catalysed by amidophosphoribosyltransferase: purF (LU633_17510).
2) 5-Phosphoribosylamine <=> 5'-Phosphoribosylglycinamide. ATP + 5-Phosphoribosylamine + Glycine <=> ADP + Orthophosphate + 5'-Phosphoribosylglycinamide (R04144, EC 6.3.4.13). Catalysed by phosphoribosylamine---glycine ligase: purD (LU633_01495).
3) 5'-Phosphoribosylglycinamide <=> 5'-Phosphoribosyl-N-formylglycinamide. 10-Formyltetrahydrofolate + 5'-Phosphoribosylglycinamide <=> Tetrahydrofolate + 5'-Phosphoribosyl-N-formylglycinamide (R04325, EC 2.1.2.2). Catalysed by phosphoribosylglycinamide formyltransferase 1: purN (LU633_17085). Alternatively: Formate + ATP + 5'-Phosphoribosylglycinamide <=> ADP + Orthophosphate + 5'-Phosphoribosyl-N-formylglycinamide (R06974, EC 6.3.1.21). Catalysed by phosphoribosylglycinamide formyltransferase 2: purT (LU633_11475).
4) 5'-Phosphoribosyl-N-formylglycinamide <=> 2-(Formamido)-N1-(5'-phosphoribosyl)acetamidine. ATP + 5'-Phosphoribosyl-N-formylglycinamide + L-Glutamine + H2O <=> ADP + Orthophosphate + 2-(Formamido)-N1-(5'-phosphoribosyl)acetamidine + L-Glutamate (R04463, EC 6.3.5.3). Catalysed by phosphoribosylformylglycinamidine synthase: purL (LU633_07175).
5) 2-(Formamido)-N1-(5'-phosphoribosyl)acetamidine <=> Aminoimidazole ribotide. ATP + 2-(Formamido)-N1-(5'-phosphoribosyl)acetamidine <=> ADP + Orthophosphate + Aminoimidazole ribotide (R04208, EC 6.3.3.1). Catalysed by phosphoribosylformylglycinamidine cyclo-ligase: purM (LU633_17080).
6) Aminoimidazole ribotide <=> 5-Carboxyamino-1-(5-phospho-D-ribosyl)imidazole. ATP + Aminoimidazole ribotide + HCO3- <=> ADP + Orthophosphate + 5-Carboxyamino-1-(5-phospho-D-ribosyl)imidazole (R07404, EC 6.3.4.18). Catalysed by 5-(carboxyamino)imidazole ribonucleotide synthase: purK (LU633_09595).
7) 5-Carboxyamino-1-(5-phospho-D-ribosyl)imidazole <=> 1-(5-Phospho-D-ribosyl)-5-amino-4-imidazolecarboxylate (R07405, EC 5.4.99.18). Catalysed by 5-(carboxyamino)imidazole ribonucleotide mutase: purE (LU633_09600).
8) 1-(5-Phospho-D-ribosyl)-5-amino-4-imidazolecarboxylate <=> 1-(5'-Phosphoribosyl)-5-amino-4-(N-succinocarboxamide)-imidazole. ATP + 1-(5-Phospho-D-ribosyl)-5-amino-4-imidazolecarboxylate + L-Aspartate <=> ADP + Orthophosphate + 1-(5'-Phosphoribosyl)-5-amino-4-(N-succinocarboxamide)-imidazole (R04591, EC 6.3.2.6). Catalysed by phosphoribosylaminoimidazole-succinocarboxamide synthase: LU633_17025.
9) 1-(5'-Phosphoribosyl)-5-amino-4-(N-succinocarboxamide)-imidazole <=> 1-(5'-Phosphoribosyl)-5-amino-4-imidazolecarboxamide. 1-(5'-Phosphoribosyl)-5-amino-4-(N-succinocarboxamide)-imidazole <=> Fumarate + 1-(5'-Phosphoribosyl)-5-amino-4-imidazolecarboxamide (R04559, EC 4.3.2.2). Catalysed by adenylosuccinate lyase: purB (LU633_10245).
10) 1-(5'-Phosphoribosyl)-5-amino-4-imidazolecarboxamide <=> 1-(5'-Phosphoribosyl)-5-formamido-4-imidazolecarboxamide. 10-Formyltetrahydrofolate + 1-(5'-Phosphoribosyl)-5-amino-4-imidazolecarboxamide <=> Tetrahydrofolate + 1-(5'-Phosphoribosyl)-5-formamido-4-imidazolecarboxamide (R04560, EC 2.1.2.3). Catalysed by phosphoribosylaminoimidazolecarboxamide formyltransferase / IMP cyclohydrolase: purH (LU633_01500).
11) 1-(5'-Phosphoribosyl)-5-formamido-4-imidazolecarboxamide <=> IMP. IMP + H2O <=> 1-(5'-Phosphoribosyl)-5-formamido-4-imidazolecarboxamide (R01127, EC 3.5.4.10). Catalysed by phosphoribosylaminoimidazolecarboxamide formyltransferase / IMP cyclohydrolase: purH.

## Pentose phosphate pathway (Pentose phosphate cycle) (module M00004, complete in this genome)
1) beta-D-Glucose 6-phosphate <=> D-Glucono-1,5-lactone 6-phosphate. beta-D-Glucose 6-phosphate + NADP+ <=> D-Glucono-1,5-lactone 6-phosphate + NADPH + H+ (R02736, EC 1.1.1.363, 1.1.1.49). Catalysed by glucose-6-phosphate 1-dehydrogenase: zwf (LU633_11465). Alternatively: beta-D-Glucose 6-phosphate + NAD+ <=> D-Glucono-1,5-lactone 6-phosphate + NADH + H+ (R10907, EC 1.1.1.363). Catalysed by glucose-6-phosphate 1-dehydrogenase: zwf.
2) D-Glucono-1,5-lactone 6-phosphate <=> 6-Phospho-D-gluconate. D-Glucono-1,5-lactone 6-phosphate + H2O <=> 6-Phospho-D-gluconate (R02035, EC 3.1.1.31). Catalysed by 6-phosphogluconolactonase: LU633_05550, pgl (LU633_16400), LU633_21705.
3) 6-Phospho-D-gluconate <=> D-Ribulose 5-phosphate. 6-Phospho-D-gluconate + NADP+ <=> D-Ribulose 5-phosphate + CO2 + NADPH + H+ (R01528, EC 1.1.1.44). Catalysed by 6-phosphogluconate dehydrogenase: gndA (LU633_16505). Alternatively: 6-Phospho-D-gluconate + NAD+ <=> D-Ribulose 5-phosphate + CO2 + NADH + H+ (R10221, EC 1.1.1.343). Catalysed by 6-phosphogluconate dehydrogenase: gndA.
4) D-Ribulose 5-phosphate <=> D-Xylulose 5-phosphate (R01529, EC 5.1.3.1). Catalysed by ribulose-phosphate 3-epimerase: rpe (LU633_02655).
5) From the product of step 3: D-Ribulose 5-phosphate <=> D-Ribose 5-phosphate. D-Ribose 5-phosphate <=> D-Ribulose 5-phosphate (R01056, EC 5.3.1.6). Catalysed by ribose 5-phosphate isomerase A: rpiA (LU633_18900).
6) D-Ribose 5-phosphate + D-Xylulose 5-phosphate <=> Sedoheptulose 7-phosphate + D-Glyceraldehyde 3-phosphate. Sedoheptulose 7-phosphate + D-Glyceraldehyde 3-phosphate <=> D-Ribose 5-phosphate + D-Xylulose 5-phosphate (R01641, EC 2.2.1.1). Catalysed by transketolase: tkt (LU633_17970), tkt (LU633_18960).
7) Sedoheptulose 7-phosphate + D-Glyceraldehyde 3-phosphate <=> D-Erythrose 4-phosphate + D-Fructose 6-phosphate (R08575, EC 2.2.1.2). Catalysed by transaldolase: tal (LU633_17975), tal (LU633_21275).
8) D-Erythrose 4-phosphate + D-Xylulose 5-phosphate <=> D-Fructose 6-phosphate + D-Glyceraldehyde 3-phosphate. D-Fructose 6-phosphate + D-Glyceraldehyde 3-phosphate <=> D-Erythrose 4-phosphate + D-Xylulose 5-phosphate (R01067, EC 2.2.1.1). Catalysed by transketolase: tkt.
9) D-Fructose 6-phosphate <=> alpha-D-Glucose 6-phosphate. alpha-D-Glucose 6-phosphate <=> D-Fructose 6-phosphate (R13199, EC 5.3.1.9). Catalysed by glucose-6-phosphate isomerase: pgi (LU633_24595).
10) alpha-D-Glucose 6-phosphate <=> beta-D-Glucose 6-phosphate (R02739, EC 5.1.3.15, 5.3.1.9). Catalysed by glucose-6-phosphate 1-epimerase: LU633_12070; glucose-6-phosphate isomerase: pgi.

## Valine/isoleucine biosynthesis, pyruvate => valine / 2-oxobutanoate => isoleucine (module M00019, complete in this genome)
1) Pyruvate <=> (S)-2-Acetolactate. (S)-2-Acetolactate + CO2 <=> 2 Pyruvate (R00226, EC 2.2.1.6). Catalysed by acetolactate synthase I/II/III large subunit: ilvG (LU633_00675), ilvI (LU633_21015); acetolactate synthase I/III small subunit: ilvN (LU633_21010); acetolactate synthase II small subunit: ilvM (LU633_00680).
2) (S)-2-Acetolactate <=> 3-Hydroxy-3-methyl-2-oxobutanoic acid (R05071, EC 1.1.1.86). Catalysed by ketol-acid reductoisomerase: ilvC (LU633_00705).
3) 3-Hydroxy-3-methyl-2-oxobutanoic acid => (R)-2,3-Dihydroxy-3-methylbutanoate. (R)-2,3-Dihydroxy-3-methylbutanoate + NADP+ <=> 3-Hydroxy-3-methyl-2-oxobutanoic acid + NADPH + H+ (R04440, EC 1.1.1.86). Catalysed by ketol-acid reductoisomerase: ilvC.
- Alternative to steps 2-3: (S)-2-Acetolactate => (R)-2,3-Dihydroxy-3-methylbutanoate. (R)-2,3-Dihydroxy-3-methylbutanoate + NADP+ <=> (S)-2-Acetolactate + NADPH + H+ (R04439, EC 1.1.1.86). Catalysed by ketol-acid reductoisomerase: ilvC.
4) (R)-2,3-Dihydroxy-3-methylbutanoate <=> 3-Methyl-2-oxobutanoic acid. (R)-2,3-Dihydroxy-3-methylbutanoate <=> 3-Methyl-2-oxobutanoic acid + H2O (R04441, EC 4.2.1.9). Catalysed by dihydroxy-acid dehydratase: ilvD (LU633_00690).
5) 3-Methyl-2-oxobutanoic acid <=> L-Valine. L-Valine + 2-Oxoglutarate <=> 3-Methyl-2-oxobutanoic acid + L-Glutamate (R01214, EC 2.6.1.42). Catalysed by branched-chain amino acid aminotransferase: LU633_00685.
6) New starting compound: 2-Oxobutanoate <=> (S)-2-Aceto-2-hydroxybutanoate. Pyruvate + 2-Oxobutanoate <=> (S)-2-Aceto-2-hydroxybutanoate + CO2 (R08648, EC 2.2.1.6). Catalysed by acetolactate synthase I/II/III large subunit: ilvG, ilvI; acetolactate synthase I/III small subunit: ilvN; acetolactate synthase II small subunit: ilvM.
7) (S)-2-Aceto-2-hydroxybutanoate <=> (R)-3-Hydroxy-3-methyl-2-oxopentanoate (R05069, EC 1.1.1.86). Catalysed by ketol-acid reductoisomerase: ilvC.
8) (R)-3-Hydroxy-3-methyl-2-oxopentanoate => (R)-2,3-Dihydroxy-3-methylpentanoate. (R)-2,3-Dihydroxy-3-methylpentanoate + NADP+ <=> (R)-3-Hydroxy-3-methyl-2-oxopentanoate + NADPH + H+ (R05068, EC 1.1.1.86). Catalysed by ketol-acid reductoisomerase: ilvC.
9) (R)-2,3-Dihydroxy-3-methylpentanoate <=> (S)-3-Methyl-2-oxopentanoic acid. (R)-2,3-Dihydroxy-3-methylpentanoate <=> (S)-3-Methyl-2-oxopentanoic acid + H2O (R05070, EC 4.2.1.9). Catalysed by dihydroxy-acid dehydratase: ilvD.
10) (S)-3-Methyl-2-oxopentanoic acid <=> L-Isoleucine. L-Isoleucine + 2-Oxoglutarate <=> (S)-3-Methyl-2-oxopentanoic acid + L-Glutamate (R02199, EC 2.6.1.42). Catalysed by branched-chain amino acid aminotransferase: LU633_00685.

## Heme biosynthesis, plants and bacteria, glutamate => heme (module M00121, complete in this genome)
1) L-Glutamate <=> L-Glutamyl-tRNA(Glu). tRNA(Glu) + L-Glutamate + ATP <=> L-Glutamyl-tRNA(Glu) + Diphosphate + AMP (R05578, EC 6.1.1.17). Catalysed by glutamyl-tRNA synthetase: gltX (LU633_18150).
2) L-Glutamyl-tRNA(Glu) <=> (S)-4-Amino-5-oxopentanoate. L-Glutamyl-tRNA(Glu) + NADPH + H+ <=> (S)-4-Amino-5-oxopentanoate + tRNA(Glu) + NADP+ (R04109, EC 1.2.1.70). Catalysed by glutamyl-tRNA reductase: hemA (LU633_14535).
3) (S)-4-Amino-5-oxopentanoate <=> 5-Aminolevulinate. 5-Aminolevulinate <=> (S)-4-Amino-5-oxopentanoate (R02272, EC 5.4.3.8). Catalysed by glutamate-1-semialdehyde 2,1-aminomutase: hemL (LU633_04950).
4) 5-Aminolevulinate <=> Porphobilinogen. 2 5-Aminolevulinate <=> Porphobilinogen + 2 H2O (R00036, EC 4.2.1.24). Catalysed by porphobilinogen synthase: hemB (LU633_11240).
5) Porphobilinogen <=> Hydroxymethylbilane. 4 Porphobilinogen + H2O <=> Hydroxymethylbilane + 4 Ammonia (R00084, EC 2.5.1.61). Catalysed by hydroxymethylbilane synthase: hemC (LU633_24890).
6) Hydroxymethylbilane <=> Uroporphyrinogen III. Hydroxymethylbilane <=> Uroporphyrinogen III + H2O (R03165, EC 4.2.1.75). Catalysed by uroporphyrinogen-III synthase: hemD (LU633_24895).
7) Uroporphyrinogen III <=> Coproporphyrinogen III. Uroporphyrinogen III <=> Coproporphyrinogen III + 4 CO2 (R03197, EC 4.1.1.37). Catalysed by uroporphyrinogen decarboxylase: hemE (LU633_01465).
8) Coproporphyrinogen III <=> Protoporphyrinogen IX. Coproporphyrinogen III + Oxygen <=> Protoporphyrinogen IX + 2 CO2 + 2 H2O (R03220, EC 1.3.3.3). Catalysed by coproporphyrinogen III oxidase: hemF (LU633_17980). Alternatively: Coproporphyrinogen III + 2 S-Adenosyl-L-methionine <=> Protoporphyrinogen IX + 2 CO2 + 2 L-Methionine + 2 5'-Deoxyadenosine (R06895, EC 1.3.98.3). Catalysed by oxygen-independent coproporphyrinogen III oxidase: hemN (LU633_24335).
9) Protoporphyrinogen IX <=> Protoporphyrin. Protoporphyrinogen IX + 3 Quinone <=> Protoporphyrin + 3 Hydroquinone (R09489, EC 1.3.5.3). Catalysed by menaquinone-dependent protoporphyrinogen oxidase: hemG (LU633_24665).
10) Protoporphyrin <=> Heme. Protoporphyrin + Fe2+ <=> Heme + 2 H+ (R00310, EC 4.98.1.1). Catalysed by protoporphyrin/coproporphyrin ferrochelatase: hemH (LU633_07065).

## Histidine biosynthesis, PRPP => histidine (module M00026, complete in this genome)
1) 5-Phospho-alpha-D-ribose 1-diphosphate <=> 1-(5-Phospho-D-ribosyl)-ATP. 1-(5-Phospho-D-ribosyl)-ATP + Diphosphate <=> ATP + 5-Phospho-alpha-D-ribose 1-diphosphate (R01071, EC 2.4.2.17). Catalysed by ATP phosphoribosyltransferase: hisG (LU633_16450).
2) 1-(5-Phospho-D-ribosyl)-ATP <=> Phosphoribosyl-AMP. 1-(5-Phospho-D-ribosyl)-ATP + H2O <=> Phosphoribosyl-AMP + Diphosphate (R04035, EC 3.6.1.31). Catalysed by phosphoribosyl-AMP cyclohydrolase / phosphoribosyl-ATP pyrophosphohydrolase: hisIE (LU633_16485).
3) Phosphoribosyl-AMP <=> 5-(5-Phospho-D-ribosylaminoformimino)-1-(5-phosphoribosyl)-imidazole-4-carboxamide. Phosphoribosyl-AMP + H2O <=> 5-(5-Phospho-D-ribosylaminoformimino)-1-(5-phosphoribosyl)-imidazole-4-carboxamide (R04037, EC 3.5.4.19). Catalysed by phosphoribosyl-AMP cyclohydrolase / phosphoribosyl-ATP pyrophosphohydrolase: hisIE.
4) 5-(5-Phospho-D-ribosylaminoformimino)-1-(5-phosphoribosyl)-imidazole-4-carboxamide <=> N-(5'-Phospho-D-1'-ribulosylformimino)-5-amino-1-(5''-phospho-D-ribosyl)-4-imidazolecarboxamide (R04640, EC 5.3.1.16). Catalysed by phosphoribosylformimino-5-aminoimidazole carboxamide ribotide isomerase: hisA (LU633_16475).
5) N-(5'-Phospho-D-1'-ribulosylformimino)-5-amino-1-(5''-phospho-D-ribosyl)-4-imidazolecarboxamide <=> D-erythro-1-(Imidazol-4-yl)glycerol 3-phosphate. N-(5'-Phospho-D-1'-ribulosylformimino)-5-amino-1-(5''-phospho-D-ribosyl)-4-imidazolecarboxamide + L-Glutamine <=> D-erythro-1-(Imidazol-4-yl)glycerol 3-phosphate + 1-(5'-Phosphoribosyl)-5-amino-4-imidazolecarboxamide + L-Glutamate (R04558, EC 4.3.2.10). Catalysed by imidazole glycerol-phosphate synthase subunit HisF: hisF (LU633_16480); imidazole glycerol-phosphate synthase subunit HisH: hisH (LU633_16470).
6) D-erythro-1-(Imidazol-4-yl)glycerol 3-phosphate <=> 3-(Imidazol-4-yl)-2-oxopropyl phosphate. D-erythro-1-(Imidazol-4-yl)glycerol 3-phosphate <=> 3-(Imidazol-4-yl)-2-oxopropyl phosphate + H2O (R03457, EC 4.2.1.19). Catalysed by imidazoleglycerol-phosphate dehydratase / histidinol-phosphatase: hisB (LU633_16465).
